Model Exported from COBRA Toolbox (emilpaulitz/PCM): galactolipid synthesis, prokaryotic pathway
Organism: an organism or community that the file does not name
37 reactions and 4 genes.

reaction | equation | compartment | EC | gene rule | PMID
monogalactosyldiacylglycerol synthase | UDP-alpha-D-galactose [chloroplast] + [GL0201] DG(16:0/16:0) [chloroplastMembrane] + 0.44695 prot_standard [chloroplast] -> Uridine diphosphate [chloroplast] + H+, proton [chloroplast] + [GL0501] MGDG(16:0/16:0) [chloroplastMembrane] | several | 2.4.1.46 | - | -
palmitoyl-(glycerolipid) 7-desaturase | O2, oxygen [chloroplast] + 2 H+, proton [chloroplast] + 2 Reduced ferredoxin [chloroplast] + [GL0501] MGDG(16:0/16:0) [chloroplastMembrane] + 58.5637 prot_G00791 [chloroplast] -> 2 H2O, water [chloroplast] + 2 Oxidized ferredoxin [chloroplast] + [GL0501] MGDG(16:0/16:1(7Z)) [chloroplastMembrane] | several | 1.14.19.42 | ATIshikawa_3G24970 | -
palmitoyl-(glycerolipid) 7-desaturase | O2, oxygen [chloroplast] + 2 H+, proton [chloroplast] + 2 Reduced ferredoxin [chloroplast] + [GL0501] MGDG(16:0/16:1(7Z)) [chloroplastMembrane] + 58.5637 prot_G00791 [chloroplast] -> 2 H2O, water [chloroplast] + 2 Oxidized ferredoxin [chloroplast] + [GL0501] MGDG(16:1(7Z)/16:1(7Z)) [chloroplastMembrane] | several | 1.14.19.42 | ATIshikawa_3G24970 | -
omega-6 fatty acid desaturase, chloroplastic | O2, oxygen [chloroplast] + 2 H+, proton [chloroplast] + 2 Reduced ferredoxin [chloroplast] + [GL0501] MGDG(16:1(7Z)/16:1(7Z)) [chloroplastMembrane] + 91.6688 prot_G01076 [chloroplast] -> 2 H2O, water [chloroplast] + 2 Oxidized ferredoxin [chloroplast] + [GL0501] MGDG(16:1(7Z)/16:2(7Z,10Z)) [chloroplastMembrane] | several | 1.14.19.23 | ATIshikawa_4G38520 | -
omega-6 fatty acid desaturase, chloroplastic | O2, oxygen [chloroplast] + 2 H+, proton [chloroplast] + 2 Reduced ferredoxin [chloroplast] + [GL0501] MGDG(16:1(7Z)/16:2(7Z,10Z)) [chloroplastMembrane] + 91.6688 prot_G01076 [chloroplast] -> 2 H2O, water [chloroplast] + 2 Oxidized ferredoxin [chloroplast] + [GL0501] MGDG(16:2(7Z,10Z)/16:2(7Z,10Z)) [chloroplastMembrane] | several | 1.14.19.23 | ATIshikawa_4G38520 | -
sn-2 acyl-lipid omega-3 desaturase, chloroplastic | O2, oxygen [chloroplast] + 2 H+, proton [chloroplast] + 2 Reduced ferredoxin [chloroplast] + [GL0501] MGDG(16:2(7Z,10Z)/16:2(7Z,10Z)) [chloroplastMembrane] + 70.4363 prot_G00710 [chloroplast] -> 2 H2O, water [chloroplast] + 2 Oxidized ferredoxin [chloroplast] + [GL0501] MGDG(16:2(7Z,10Z)/16:3(7Z,10Z,13Z)) [chloroplastMembrane] | several | 1.14.19.35 | ATIshikawa_3G19990 | -
sn-2 acyl-lipid omega-3 desaturase, chloroplastic | O2, oxygen [chloroplast] + 2 H+, proton [chloroplast] + 2 Reduced ferredoxin [chloroplast] + [GL0501] MGDG(16:2(7Z,10Z)/16:2(7Z,10Z)) [chloroplastMembrane] + 69.0637 prot_G01527 [chloroplast] -> 2 H2O, water [chloroplast] + 2 Oxidized ferredoxin [chloroplast] + [GL0501] MGDG(16:2(7Z,10Z)/16:3(7Z,10Z,13Z)) [chloroplastMembrane] | several | 1.14.19.35 | ATIshikawa_5G14310 | -
omega-6 fatty acid desaturase, chloroplastic | O2, oxygen [chloroplast] + 2 H+, proton [chloroplast] + 2 Reduced ferredoxin [chloroplast] + [GL0501] MGDG(16:0/16:1(7Z)) [chloroplastMembrane] + 91.6688 prot_G01076 [chloroplast] -> 2 H2O, water [chloroplast] + 2 Oxidized ferredoxin [chloroplast] + [GL0501] MGDG(16:0/16:2(7Z,10Z)) [chloroplastMembrane] | several | 1.14.19.23 | ATIshikawa_4G38520 | -
sn-2 acyl-lipid omega-3 desaturase, chloroplastic | O2, oxygen [chloroplast] + 2 H+, proton [chloroplast] + 2 Reduced ferredoxin [chloroplast] + [GL0501] MGDG(16:0/16:2(7Z,10Z)) [chloroplastMembrane] + 70.4363 prot_G00710 [chloroplast] -> 2 H2O, water [chloroplast] + 2 Oxidized ferredoxin [chloroplast] + [GL0501] MGDG(16:0/16:3(7Z,10Z,13Z)) [chloroplastMembrane] | several | 1.14.19.35 | ATIshikawa_3G19990 | -
sn-2 acyl-lipid omega-3 desaturase, chloroplastic | O2, oxygen [chloroplast] + 2 H+, proton [chloroplast] + 2 Reduced ferredoxin [chloroplast] + [GL0501] MGDG(16:0/16:2(7Z,10Z)) [chloroplastMembrane] + 69.0637 prot_G01527 [chloroplast] -> 2 H2O, water [chloroplast] + 2 Oxidized ferredoxin [chloroplast] + [GL0501] MGDG(16:0/16:3(7Z,10Z,13Z)) [chloroplastMembrane] | several | 1.14.19.35 | ATIshikawa_5G14310 | -
palmitoyl-(glycerolipid) 7-desaturase | O2, oxygen [chloroplast] + 2 H+, proton [chloroplast] + 2 Reduced ferredoxin [chloroplast] + [GL0501] MGDG(18:1(9Z)/16:0), prokaryotic [chloroplastMembrane] + 58.5637 prot_G00791 [chloroplast] -> 2 H2O, water [chloroplast] + 2 Oxidized ferredoxin [chloroplast] + [GL0501] MGDG(18:1(9Z)/16:1(7Z)), prokaryotic [chloroplastMembrane] | several | 1.14.19.42 | ATIshikawa_3G24970 | -
omega-6 fatty acid desaturase, chloroplastic | O2, oxygen [chloroplast] + 2 H+, proton [chloroplast] + 2 Reduced ferredoxin [chloroplast] + [GL0501] MGDG(18:1(9Z)/16:1(7Z)), prokaryotic [chloroplastMembrane] + 91.6688 prot_G01076 [chloroplast] -> 2 H2O, water [chloroplast] + 2 Oxidized ferredoxin [chloroplast] + [GL0501] MGDG(18:2(9Z,12Z)/16:1(7Z)), prokaryotic [chloroplastMembrane] | several | 1.14.19.23 | ATIshikawa_4G38520 | -
omega-6 fatty acid desaturase, chloroplastic | O2, oxygen [chloroplast] + 2 H+, proton [chloroplast] + 2 Reduced ferredoxin [chloroplast] + [GL0501] MGDG(18:2(9Z,12Z)/16:1(7Z)), prokaryotic [chloroplastMembrane] + 91.6688 prot_G01076 [chloroplast] -> 2 H2O, water [chloroplast] + 2 Oxidized ferredoxin [chloroplast] + [GL0501] MGDG(18:2(9Z,12Z)/16:2(7Z,10Z)), prokaryotic [chloroplastMembrane] | several | 1.14.19.23 | ATIshikawa_4G38520 | -
sn-2 acyl-lipid omega-3 desaturase, chloroplastic | O2, oxygen [chloroplast] + 2 H+, proton [chloroplast] + 2 Reduced ferredoxin [chloroplast] + [GL0501] MGDG(18:2(9Z,12Z)/16:2(7Z,10Z)), prokaryotic [chloroplastMembrane] + 70.4363 prot_G00710 [chloroplast] -> 2 H2O, water [chloroplast] + 2 Oxidized ferredoxin [chloroplast] + [GL0501] MGDG(18:2(9Z,12Z)/16:3(7Z,10Z,13Z)), prokaryotic [chloroplastMembrane] | several | 1.14.19.35 | ATIshikawa_3G19990 | -
sn-2 acyl-lipid omega-3 desaturase, chloroplastic | O2, oxygen [chloroplast] + 2 H+, proton [chloroplast] + 2 Reduced ferredoxin [chloroplast] + [GL0501] MGDG(18:2(9Z,12Z)/16:3(7Z,10Z,13Z)), prokaryotic [chloroplastMembrane] + 70.4363 prot_G00710 [chloroplast] -> 2 H2O, water [chloroplast] + 2 Oxidized ferredoxin [chloroplast] + [GL0501] MGDG(18:3(9Z,12Z,15Z)/16:3(7Z,10Z,13Z)), prokaryotic [chloroplastMembrane] | several | 1.14.19.35 | ATIshikawa_3G19990 | -
sn-2 acyl-lipid omega-3 desaturase, chloroplastic | O2, oxygen [chloroplast] + 2 H+, proton [chloroplast] + 2 Reduced ferredoxin [chloroplast] + [GL0501] MGDG(18:2(9Z,12Z)/16:3(7Z,10Z,13Z)), prokaryotic [chloroplastMembrane] + 69.0637 prot_G01527 [chloroplast] -> 2 H2O, water [chloroplast] + 2 Oxidized ferredoxin [chloroplast] + [GL0501] MGDG(18:3(9Z,12Z,15Z)/16:3(7Z,10Z,13Z)), prokaryotic [chloroplastMembrane] | several | 1.14.19.35 | ATIshikawa_5G14310 | -
sn-2 acyl-lipid omega-3 desaturase, chloroplastic | O2, oxygen [chloroplast] + 2 H+, proton [chloroplast] + 2 Reduced ferredoxin [chloroplast] + [GL0501] MGDG(18:2(9Z,12Z)/16:2(7Z,10Z)), prokaryotic [chloroplastMembrane] + 69.0637 prot_G01527 [chloroplast] -> 2 H2O, water [chloroplast] + 2 Oxidized ferredoxin [chloroplast] + [GL0501] MGDG(18:2(9Z,12Z)/16:3(7Z,10Z,13Z)), prokaryotic [chloroplastMembrane] | several | 1.14.19.35 | ATIshikawa_5G14310 | -
sn-2 acyl-lipid omega-3 desaturase, chloroplastic | O2, oxygen [chloroplast] + 2 H+, proton [chloroplast] + 2 Reduced ferredoxin [chloroplast] + [GL0501] MGDG(18:2(9Z,12Z)/16:2(7Z,10Z)), prokaryotic [chloroplastMembrane] + 70.4363 prot_G00710 [chloroplast] -> 2 H2O, water [chloroplast] + 2 Oxidized ferredoxin [chloroplast] + [GL0501] MGDG(18:3(9Z,12Z,15Z)/16:2(7Z,10Z)), prokaryotic [chloroplastMembrane] | several | 1.14.19.35 | ATIshikawa_3G19990 | -
sn-2 acyl-lipid omega-3 desaturase, chloroplastic | O2, oxygen [chloroplast] + 2 H+, proton [chloroplast] + 2 Reduced ferredoxin [chloroplast] + [GL0501] MGDG(18:3(9Z,12Z,15Z)/16:2(7Z,10Z)), prokaryotic [chloroplastMembrane] + 70.4363 prot_G00710 [chloroplast] -> 2 H2O, water [chloroplast] + 2 Oxidized ferredoxin [chloroplast] + [GL0501] MGDG(18:3(9Z,12Z,15Z)/16:3(7Z,10Z,13Z)), prokaryotic [chloroplastMembrane] | several | 1.14.19.35 | ATIshikawa_3G19990 | -
sn-2 acyl-lipid omega-3 desaturase, chloroplastic | O2, oxygen [chloroplast] + 2 H+, proton [chloroplast] + 2 Reduced ferredoxin [chloroplast] + [GL0501] MGDG(18:3(9Z,12Z,15Z)/16:2(7Z,10Z)), prokaryotic [chloroplastMembrane] + 69.0637 prot_G01527 [chloroplast] -> 2 H2O, water [chloroplast] + 2 Oxidized ferredoxin [chloroplast] + [GL0501] MGDG(18:3(9Z,12Z,15Z)/16:3(7Z,10Z,13Z)), prokaryotic [chloroplastMembrane] | several | 1.14.19.35 | ATIshikawa_5G14310 | -
sn-2 acyl-lipid omega-3 desaturase, chloroplastic | O2, oxygen [chloroplast] + 2 H+, proton [chloroplast] + 2 Reduced ferredoxin [chloroplast] + [GL0501] MGDG(18:2(9Z,12Z)/16:2(7Z,10Z)), prokaryotic [chloroplastMembrane] + 69.0637 prot_G01527 [chloroplast] -> 2 H2O, water [chloroplast] + 2 Oxidized ferredoxin [chloroplast] + [GL0501] MGDG(18:3(9Z,12Z,15Z)/16:2(7Z,10Z)), prokaryotic [chloroplastMembrane] | several | 1.14.19.35 | ATIshikawa_5G14310 | -
omega-6 fatty acid desaturase, chloroplastic | O2, oxygen [chloroplast] + 2 H+, proton [chloroplast] + 2 Reduced ferredoxin [chloroplast] + [GL0501] MGDG(18:1(9Z)/16:1(7Z)), prokaryotic [chloroplastMembrane] + 91.6688 prot_G01076 [chloroplast] -> 2 H2O, water [chloroplast] + 2 Oxidized ferredoxin [chloroplast] + [GL0501] MGDG(18:1(9Z)/16:2(7Z,10Z)), prokaryotic [chloroplastMembrane] | several | 1.14.19.23 | ATIshikawa_4G38520 | -
omega-6 fatty acid desaturase, chloroplastic | O2, oxygen [chloroplast] + 2 H+, proton [chloroplast] + 2 Reduced ferredoxin [chloroplast] + [GL0501] MGDG(18:1(9Z)/16:2(7Z,10Z)), prokaryotic [chloroplastMembrane] + 91.6688 prot_G01076 [chloroplast] -> 2 H2O, water [chloroplast] + 2 Oxidized ferredoxin [chloroplast] + [GL0501] MGDG(18:2(9Z,12Z)/16:2(7Z,10Z)), prokaryotic [chloroplastMembrane] | several | 1.14.19.23 | ATIshikawa_4G38520 | -
omega-6 fatty acid desaturase, chloroplastic | O2, oxygen [chloroplast] + 2 H+, proton [chloroplast] + 2 Reduced ferredoxin [chloroplast] + [GL0501] DGDG(18:1(9Z)/16:0), prokaryotic [chloroplastMembrane] + 91.6688 prot_G01076 [chloroplast] -> 2 H2O, water [chloroplast] + 2 Oxidized ferredoxin [chloroplast] + [GL0501] DGDG(18:2(9Z,12Z)/16:0), prokaryotic [chloroplastMembrane] | several | 1.14.19.23 | ATIshikawa_4G38520 | -
sn-2 acyl-lipid omega-3 desaturase, chloroplastic | O2, oxygen [chloroplast] + 2 H+, proton [chloroplast] + 2 Reduced ferredoxin [chloroplast] + [GL0501] DGDG(18:2(9Z,12Z)/16:0), prokaryotic [chloroplastMembrane] + 70.4363 prot_G00710 [chloroplast] -> 2 H2O, water [chloroplast] + 2 Oxidized ferredoxin [chloroplast] + [GL0501] DGDG(18:3(9Z,12Z,15Z)/16:0), prokaryotic [chloroplastMembrane] | several | 1.14.19.35 | ATIshikawa_3G19990 | -
sn-2 acyl-lipid omega-3 desaturase, chloroplastic | O2, oxygen [chloroplast] + 2 H+, proton [chloroplast] + 2 Reduced ferredoxin [chloroplast] + [GL0501] DGDG(18:2(9Z,12Z)/16:0), prokaryotic [chloroplastMembrane] + 69.0637 prot_G01527 [chloroplast] -> 2 H2O, water [chloroplast] + 2 Oxidized ferredoxin [chloroplast] + [GL0501] DGDG(18:3(9Z,12Z,15Z)/16:0), prokaryotic [chloroplastMembrane] | several | 1.14.19.35 | ATIshikawa_5G14310 | -
omega-6 fatty acid desaturase, chloroplastic | O2, oxygen [chloroplast] + 2 H+, proton [chloroplast] + 2 Reduced ferredoxin [chloroplast] + [GL0501] DGDG(18:1(9Z)/16:2(7Z,10Z)), prokaryotic [chloroplastMembrane] + 91.6688 prot_G01076 [chloroplast] -> 2 H2O, water [chloroplast] + 2 Oxidized ferredoxin [chloroplast] + [GL0501] DGDG(18:2(9Z,12Z)/16:2(7Z,10Z)), prokaryotic [chloroplastMembrane] | several | 1.14.19.23 | ATIshikawa_4G38520 | -
sn-2 acyl-lipid omega-3 desaturase, chloroplastic | O2, oxygen [chloroplast] + 2 H+, proton [chloroplast] + 2 Reduced ferredoxin [chloroplast] + [GL0501] DGDG(18:2(9Z,12Z)/16:2(7Z,10Z)), prokaryotic [chloroplastMembrane] + 70.4363 prot_G00710 [chloroplast] -> 2 H2O, water [chloroplast] + 2 Oxidized ferredoxin [chloroplast] + [GL0501] DGDG(18:3(9Z,12Z,15Z)/16:2(7Z,10Z)), prokaryotic [chloroplastMembrane] | several | 1.14.19.35 | ATIshikawa_3G19990 | -
sn-2 acyl-lipid omega-3 desaturase, chloroplastic | O2, oxygen [chloroplast] + 2 H+, proton [chloroplast] + 2 Reduced ferredoxin [chloroplast] + [GL0501] DGDG(18:2(9Z,12Z)/16:2(7Z,10Z)), prokaryotic [chloroplastMembrane] + 69.0637 prot_G01527 [chloroplast] -> 2 H2O, water [chloroplast] + 2 Oxidized ferredoxin [chloroplast] + [GL0501] DGDG(18:3(9Z,12Z,15Z)/16:2(7Z,10Z)), prokaryotic [chloroplastMembrane] | several | 1.14.19.35 | ATIshikawa_5G14310 | -
omega-6 fatty acid desaturase, chloroplastic | O2, oxygen [chloroplast] + 2 H+, proton [chloroplast] + 2 Reduced ferredoxin [chloroplast] + [GL0501] DGDG(16:1(7Z)/16:1(7Z)) [chloroplastMembrane] + 91.6688 prot_G01076 [chloroplast] -> 2 H2O, water [chloroplast] + 2 Oxidized ferredoxin [chloroplast] + [GL0501] DGDG(16:1(7Z)_16:2(7Z,10Z)) [chloroplastMembrane] | several | 1.14.19.23 | ATIshikawa_4G38520 | -
omega-6 fatty acid desaturase, chloroplastic | O2, oxygen [chloroplast] + 2 H+, proton [chloroplast] + 2 Reduced ferredoxin [chloroplast] + [GL0501] DGDG(16:1(7Z)_16:2(7Z,10Z)) [chloroplastMembrane] + 91.6688 prot_G01076 [chloroplast] -> 2 H2O, water [chloroplast] + 2 Oxidized ferredoxin [chloroplast] + [GL0501] DGDG(16:2(7Z,10Z)/16:2(7Z,10Z)) [chloroplastMembrane] | several | 1.14.19.23 | ATIshikawa_4G38520 | -
sn-2 acyl-lipid omega-3 desaturase, chloroplastic | O2, oxygen [chloroplast] + 2 H+, proton [chloroplast] + 2 Reduced ferredoxin [chloroplast] + [GL0501] DGDG(16:2(7Z,10Z)/16:2(7Z,10Z)) [chloroplastMembrane] + 70.4363 prot_G00710 [chloroplast] -> 2 H2O, water [chloroplast] + 2 Oxidized ferredoxin [chloroplast] + [GL0501] DGDG(16:2(7Z,10Z)/16:3(7Z,10Z,13Z)) [chloroplastMembrane] | several | 1.14.19.35 | ATIshikawa_3G19990 | -
sn-2 acyl-lipid omega-3 desaturase, chloroplastic | O2, oxygen [chloroplast] + 2 H+, proton [chloroplast] + 2 Reduced ferredoxin [chloroplast] + [GL0501] DGDG(16:2(7Z,10Z)/16:2(7Z,10Z)) [chloroplastMembrane] + 69.0637 prot_G01527 [chloroplast] -> 2 H2O, water [chloroplast] + 2 Oxidized ferredoxin [chloroplast] + [GL0501] DGDG(16:2(7Z,10Z)/16:3(7Z,10Z,13Z)) [chloroplastMembrane] | several | 1.14.19.35 | ATIshikawa_5G14310 | -
sn-2 acyl-lipid omega-3 desaturase, chloroplastic | O2, oxygen [chloroplast] + 2 H+, proton [chloroplast] + 2 Reduced ferredoxin [chloroplast] + [GL0501] DGDG(18:2(9Z,12Z)/16:3(7Z,10Z,13Z)), prokaryotic [chloroplastMembrane] + 70.4363 prot_G00710 [chloroplast] -> 2 H2O, water [chloroplast] + 2 Oxidized ferredoxin [chloroplast] + [GL0501] DGDG(18:3(9Z,12Z,15Z)/16:3(7Z,10Z,13Z)), prokaryotic [chloroplastMembrane] | several | 1.14.19.35 | ATIshikawa_3G19990 | -
sn-2 acyl-lipid omega-3 desaturase, chloroplastic | O2, oxygen [chloroplast] + 2 H+, proton [chloroplast] + 2 Reduced ferredoxin [chloroplast] + [GL0501] DGDG(18:2(9Z,12Z)/16:3(7Z,10Z,13Z)), prokaryotic [chloroplastMembrane] + 69.0637 prot_G01527 [chloroplast] -> 2 H2O, water [chloroplast] + 2 Oxidized ferredoxin [chloroplast] + [GL0501] DGDG(18:3(9Z,12Z,15Z)/16:3(7Z,10Z,13Z)), prokaryotic [chloroplastMembrane] | several | 1.14.19.35 | ATIshikawa_5G14310 | -
digalactosyldiacylglycerol synthase | UDP-alpha-D-galactose [chloroplast] + [GL0501] MGDG(16:0/16:0) [chloroplastMembrane] + 0.44695 prot_standard [chloroplast] -> Uridine diphosphate [chloroplast] + H+, proton [chloroplast] + [GL0501] DGDG(16:0/16:0) [chloroplastMembrane] | several | 2.4.1.241 | - | -
monogalactosyldiacylglycerol synthase | UDP-alpha-D-galactose [chloroplast] + [GL0201] DG(18:1(9Z)/16:0), prokaryotic [chloroplastMembrane] + 0.44695 prot_standard [chloroplast] -> Uridine diphosphate [chloroplast] + H+, proton [chloroplast] + [GL0501] MGDG(18:1(9Z)/16:0), prokaryotic [chloroplastMembrane] | several | 2.4.1.46 | - | -